Cofactor and Prosthetic Group Biosynthesis in Bhargavaea cecembensis B C2
Subsystem of EMBL GEMs Bhargavaea cecembensis B C2, a genome-scale metabolic model of Bhargavaea cecembensis B C2. It holds 77 reactions and 68 genes.
The model file names no subsystems; reactions are grouped by the subsystem or pathway that their identifiers have in BiGG, VMH, KEGG or MetaCyc, so a group may be only a fragment of its pathway.

- 4-amino-4-deoxychorismate → 4-Aminobenzoate + H+ + Pyruvate in the cytosol. 4-aminobenzoate synthase (EC 4.1.3.38), encoded by WP_098049701.1.
- Glyceraldehyde 3-phosphate + H+ + Pyruvate → CO2 + 1-deoxy-D-xylulose 5-phosphate in the cytosol. 1-deoxy-D-xylulose 5-phosphate synthase (EC 2.2.1.7), encoded by WP_040228777.1.
- 1-deoxy-D-xylulose 5-phosphate + H+ + Nicotinamide adenine dinucleotide phosphate - reduced → 2-C-methyl-D-erythritol 4-phosphate + Nicotinamide adenine dinucleotide phosphate in the cytosol. 1-deoxy-D-xylulose reductoisomerase (EC 1.1.1.267), encoded by WP_040228131.1.
- 2-C-methyl-D-erythritol 4-phosphate + CTP + H+ → 4-(cytidine 5'-diphospho)-2-C-methyl-D-erythritol + Diphosphate in the cytosol. 2-C-methyl-D-erythritol 4-phosphate cytidylyltransferase (EC 2.7.7.60), encoded by WP_040225943.1.
- 4-(cytidine 5'-diphospho)-2-C-methyl-D-erythritol + ATP → 2-phospho-4-(cytidine 5'-diphospho)-2-C-methyl-D-erythritol + ADP + H+ in the cytosol. 4-(cytidine 5'-diphospho)-2-C-methyl-D-erythritol kinase (EC 2.7.1.148), encoded by WP_040224491.1.
- 2-phospho-4-(cytidine 5'-diphospho)-2-C-methyl-D-erythritol → 2-C-methyl-D-erythritol 2,4-cyclodiphosphate + CMP in the cytosol. 2-C-methyl-D-erythritol 2,4-cyclodiphosphate synthase (EC 4.6.1.12), encoded by WP_040225940.1.
- 2-C-methyl-D-erythritol 2,4-cyclodiphosphate + Nicotinamide adenine dinucleotide - reduced → 1-hydroxy-2-methyl-2-(E)-butenyl 4-diphosphate + H2O + Nicotinamide adenine dinucleotide in the cytosol. 2C-methyl-D-erythritol 2,4 cyclodiphosphate dehydratase, encoded by WP_040228808.1.
- H+ + 1-hydroxy-2-methyl-2-(E)-butenyl 4-diphosphate + Nicotinamide adenine dinucleotide - reduced → Dimethylallyl diphosphate + H2O + Nicotinamide adenine dinucleotide in the cytosol. 1-hydroxy-2-methyl-2-(E)-butenyl 4-diphosphate reductase (dmpp) (EC 1.17.1.2), encoded by WP_040228301.1 or WP_040228821.1.
- Dimethylallyl diphosphate + Isopentenyl diphosphate → Geranyl diphosphate + Diphosphate in the cytosol. Dimethylallyltranstransferase (EC 2.5.1.1), encoded by WP_040228695.1.
- Geranyl diphosphate + Isopentenyl diphosphate → Farnesyl diphosphate + Diphosphate in the cytosol. Geranyltranstransferase (EC 2.5.1.10), encoded by WP_040228695.1.
- Farnesyl diphosphate + 5 Isopentenyl diphosphate → All-trans-Octaprenyl diphosphate + 5 Diphosphate in the cytosol. Octaprenyl pyrophosphate synthase (EC 2.5.1.90), no gene assigned.
- 1,4-Dihydroxy-2-naphthoate + All-trans-Octaprenyl diphosphate → 2-Demethylmenaquinone 8 + CO2 + H+ + Diphosphate in the cytosol. 1,4-dihydroxy-2-naphthoate octaprenyltransferase, no gene assigned.
- Farnesyl diphosphate + 8 Isopentenyl diphosphate → 8 Diphosphate + Undecaprenyl diphosphate in the cytosol. Undecaprenyl diphosphate synthase (EC 2.5.1, 2.5.1.31, 2.5.1.), no gene assigned.
- Isopentenyl diphosphate ⇌ Dimethylallyl diphosphate in the cytosol. Isopentenyl-diphosphate D-isomerase (EC 5.3.3.2), encoded by WP_040225772.1.
- H+ + 1-hydroxy-2-methyl-2-(E)-butenyl 4-diphosphate + Nicotinamide adenine dinucleotide - reduced → H2O + Isopentenyl diphosphate + Nicotinamide adenine dinucleotide in the cytosol. 1-hydroxy-2-methyl-2-(E)-butenyl 4-diphosphate reductase (ipdp) (EC 1.17.1.2), encoded by WP_040228301.1 or WP_040228821.1.
- 2-Demethylmenaquinol 8 + S-Adenosyl-L-methionine → S-Adenosyl-L-homocysteine + H+ + Menaquinol 8 in the cytosol. S-adenosylmethione:2-demthylmenaquinole methyltransferase (menaquinone 8) (EC 2.1.1.163), encoded by WP_040225097.1.
- 5-Amino-6-(5'-phosphoribosylamino)uracil + H+ + Nicotinamide adenine dinucleotide phosphate - reduced → 5-Amino-6-(5'-phosphoribitylamino)uracil + Nicotinamide adenine dinucleotide phosphate in the cytosol. 5-amino-6-(5-phosphoribosylamino)uracil reductase (EC 1.1.1.193), encoded by WP_040228451.1 or WP_052455840.1.
- 5-Amino-6-(5'-phosphoribitylamino)uracil + H2O → 4-(1-D-Ribitylamino)-5-aminouracil + Phosphate in the cytosol. Pyrimidine phosphatase (EC 3.1.3.-), no gene assigned.
- 4-(1-D-Ribitylamino)-5-aminouracil + 3,4-dihydroxy-2-butanone 4-phosphate → 6,7-Dimethyl-8-(1-D-ribityl)lumazine + 2 H2O + Phosphate in the cytosol. Riboflavin synthase (EC 2.5.1.78), encoded by WP_040228452.1 and WP_040228454.1.
- 2 6,7-Dimethyl-8-(1-D-ribityl)lumazine → 4-(1-D-Ribitylamino)-5-aminouracil + Riboflavin in the cytosol. Riboflavin synthase (EC 2.5.1.9), encoded by WP_040228454.1 or (WP_040228452.1 and WP_040228454.1).
- ATP + Riboflavin → ADP + FMN + H+ in the cytosol. Riboflavin kinase (EC 2.7.1.26), encoded by WP_040228154.1.
- ATP + FMN + H+ → Flavin adenine dinucleotide oxidized + Diphosphate in the cytosol. FMN adenylyltransferase (EC 2.7.7.2), encoded by WP_040228154.1.
- FMN + H+ + Nicotinamide adenine dinucleotide - reduced → Reduced FMN + Nicotinamide adenine dinucleotide in the cytosol. FMN reductase (EC 1.5.1.42), encoded by WP_052455853.1.
- L-Aspartate + H+ → Beta-Alanine + CO2 in the cytosol. Aspartate 1-decarboxylase (EC 4.1.1.15), encoded by WP_040228390.1.
- Beta-Alanine + ATP + (R)-Pantoate → AMP + H+ + (R)-Pantothenate + Diphosphate in the cytosol. Pantothenate synthase (EC 6.3.2.1), encoded by WP_040228388.1.
- ATP + (R)-Pantothenate → D-4'-Phosphopantothenate + ADP + H+ in the cytosol. Pantothenate kinase (EC 2.7.1.33), encoded by WP_040224556.1.
- L-Aspartate + Ubiquinone-8 → H+ + Iminoaspartate + Ubiquinol-8 in the cytosol. L-aspartate oxidase, encoded by WP_040227161.1.
- Dihydroxyacetone phosphate + Iminoaspartate → 2 H2O + Phosphate + Quinolinate in the cytosol. Quinolinate synthase (EC 2.5.1.72), no gene assigned.
- 2 H+ + 5-Phospho-alpha-D-ribose 1-diphosphate + Quinolinate → CO2 + Nicotinate D-ribonucleotide + Diphosphate in the cytosol. Nicotinate-nucleotide diphosphorylase (carboxylating) (EC 2.4.2.19), no gene assigned.
- L-Aspartate + Menaquinone 8 → H+ + Iminoaspartate + Menaquinol 8 in the cytosol. L-aspartate oxidase, encoded by WP_040227161.1.
- L-Aspartate + Fumarate → H+ + Iminoaspartate + Succinate in the cytosol. L-aspartate oxidase (EC 1.5.99), encoded by WP_040227161.1.
- L-Aspartate + O2 → H+ + Hydrogen peroxide + Iminoaspartate in the cytosol. L-aspartate oxidase (EC 1.4.3.16), encoded by WP_040227161.1.
- Dethiobiotin + 2 Sulfur ⇌ Biotin + Hydrogen sulfide in the cytosol. Biotin synthase (EC 2.8.1.6), no gene assigned.
- D-Ribulose 5-phosphate → 3,4-dihydroxy-2-butanone 4-phosphate + Formate + H+ in the cytosol. 3,4-Dihydroxy-2-butanone-4-phosphate synthase (EC 4.1.99.12), encoded by WP_040228453.1.
- ATP + Dihydropteroate + L-Glutamate → ADP + 7,8-Dihydrofolate + H+ + Phosphate in the cytosol. Dihydrofolate synthase (EC 6.3.2.17), encoded by WP_052455889.1.
- 7,8-Dihydrofolate + H+ + Nicotinamide adenine dinucleotide phosphate - reduced ⇌ Nicotinamide adenine dinucleotide phosphate + 5,6,7,8-Tetrahydrofolate in the cytosol. Dihydrofolate reductase (EC 1.5.1.3), encoded by WP_040228564.1.
- GTP + H2O → 2-Amino-4-hydroxy-6-(erythro-1,2,3-trihydroxypropyl)dihydropteridine triphosphate + Formate + H+ in the cytosol. GTP cyclohydrolase I (EC 3.5.4.16), encoded by WP_040225561.1 or WP_040228346.1.
- 2-Amino-4-hydroxy-6-(erythro-1,2,3-trihydroxypropyl)dihydropteridine triphosphate + H2O → Dihydroneopterin monophosphate + H+ + Diphosphate in the cytosol. Dihydroneopterin triphosphate pyrophosphatase (EC 3.6.1.67), encoded by WP_040226161.1 or WP_040228285.1 or WP_052455598.1.
- Dihydroneopterin monophosphate + H2O → Dihydroneopterin + Phosphate in the cytosol. Dihydroneopterin monophosphate dephosphorylase (EC 3.6.1.-), encoded by WP_040228285.1 or WP_040229032.1 or WP_052455598.1.
- ATP + GTP → AMP + Guanosine 3'-diphosphate 5'-triphosphate + H+ in the cytosol. GTP diphosphokinase (EC 2.7.6.5), encoded by WP_040227808.1 or WP_040228905.1.
- Guanosine 3'-diphosphate 5'-triphosphate + H2O → GTP + Diphosphate in the cytosol. Guanosine 3'-diphosphate 5'-triphosphate 3'-diphosphatase (EC 3.1.7.2), no gene assigned.
- 4-Methyl-5-(2-hydroxyethyl)-thiazole + ATP → 4-Methyl-5-(2-phosphoethyl)-thiazole + ADP + H+ in the cytosol. Hydroxyethylthiazole kinase (EC 2.7.1.50), encoded by WP_040225997.1.
- 2-Methyl-4-amino-5-hydroxymethylpyrimidine diphosphate + 4-Methyl-5-(2-phosphoethyl)-thiazole + H+ → Diphosphate + Thiamin monophosphate in the cytosol. Thiamine-phosphate diphosphorylase (EC 2.5.1.3), encoded by WP_040225985.1 or WP_040225995.1.
- ATP + Thiamin monophosphate → ADP + Thiamine diphosphate in the cytosol. Thiamine-phosphate kinase (EC 2.7.4.16), no gene assigned.
- H2O + Thiamine diphosphate → H+ + Phosphate + Thiamin monophosphate in the cytosol. Thiamin pyrophosphatase (EC 3.6.1.15), encoded by WP_052455564.1 or WP_082194296.1.
- 2 H2O + Thiamine diphosphate → H+ + 2 Phosphate + Thiamin in the cytosol. Acidphosphatase (EC 3.1.3.2), no gene assigned.
- 4-Amino-5-hydroxymethyl-2-methylpyrimidine + ATP → 4-Amino-2-methyl-5-phosphomethylpyrimidine + ADP + H+ in the cytosol. Hydroxymethylpyrimidine kinase (ATP) (EC 2.7.1.49), encoded by WP_040225995.1 or WP_040227490.1.
- 4-Amino-2-methyl-5-phosphomethylpyrimidine + ATP → 2-Methyl-4-amino-5-hydroxymethylpyrimidine diphosphate + ADP in the cytosol. Phosphomethylpyrimidine kinase (EC 2.7.4.7), encoded by WP_040225995.1 or WP_040227490.1.
- 2-Methyl-4-amino-5-hydroxymethylpyrimidine diphosphate + H2O → 4-Amino-2-methyl-5-phosphomethylpyrimidine + H+ + Phosphate in the cytosol. 2-Methyl-4-amino-5-hydroxymethylpyrimidine diphosphatase, encoded by WP_052455564.1 or WP_082194296.1.
- Chorismate ⇌ Isochorismate in the cytosol. Isochorismate synthase (EC 5.4.4.2), encoded by WP_052455918.1.
- 3-Methyl-2-oxobutanoate + H2O + 5,10-Methylenetetrahydrofolate → 2-Dehydropantoate + 5,6,7,8-Tetrahydrofolate in the cytosol. 3-methyl-2-oxobutanoate hydroxymethyltransferase (EC 2.1.2.11), encoded by WP_040228410.1.
- 2-Dehydropantoate + H+ + Nicotinamide adenine dinucleotide phosphate - reduced → Nicotinamide adenine dinucleotide phosphate + (R)-Pantoate in the cytosol. 2-dehydropantoate 2-reductase (EC 1.1.1.169), encoded by WP_040226965.1 or WP_082194237.1.
- H2O + Nicotinamide adenine dinucleotide → AMP + 2 H+ + NMN in the cytosol. NAD diphosphatase (EC 3.6.1.9), encoded by WP_040225020.1.
- ATP + H+ + NMN → Nicotinamide adenine dinucleotide + Diphosphate in the cytosol. Nicotinamide-nucleotide adenylyltransferase (EC 2.7.7.18), encoded by WP_040228881.1.
- ATP + Nicotinamide adenine dinucleotide → ADP + H+ + Nicotinamide adenine dinucleotide phosphate in the cytosol. NAD kinase (EC 2.7.1.23), encoded by WP_040227809.1.
- ATP + Deamino-NAD+ + Ammonium → AMP + H+ + Nicotinamide adenine dinucleotide + Diphosphate in the cytosol. NAD synthase (nh3) (EC 6.3.1.5), encoded by WP_040225063.1.
- H2O + Nicotinamide → Nicotinate + Ammonium in the cytosol. Nicotinamidase (EC 3.5.1.19), encoded by WP_040226286.1.
- N-((R)-4-Phosphopantothenoyl)-L-cysteine + H+ → CO2 + Pantetheine 4'-phosphate in the cytosol. Phosphopantothenoylcysteine decarboxylase (EC 4.1.1.36), encoded by WP_040228035.1.
- ATP + H+ + Pantetheine 4'-phosphate → Dephospho-CoA + Diphosphate in the cytosol. Pantetheine-phosphate adenylyltransferase (EC 2.7.7.3), encoded by WP_040227938.1.
- ATP + Dephospho-CoA → ADP + Coenzyme A + H+ in the cytosol. Dephospho-CoA kinase (EC 2.7.1.24), encoded by WP_040229134.1.
- 2-Succinyl-6-hydroxy-2,4-cyclohexadiene-1-carboxylate → H2O + O-Succinylbenzoate in the cytosol. O-succinylbenzoate-CoA synthase (EC 4.2.1.113), encoded by WP_040227219.1.
- ATP + Coenzyme A + O-Succinylbenzoate → AMP + Diphosphate + O-Succinylbenzoyl-CoA in the cytosol. O-succinylbenzoate-CoA ligase (EC 6.2.1.26), encoded by WP_040229283.1.
- O-Succinylbenzoyl-CoA → Coenzyme A + 1,4-Dihydroxy-2-naphthoate in the cytosol. Naphthoate synthase (EC 4.1.3.36), encoded by WP_040229284.1.
- Coproporphyrinogen III + 2 H+ + O2 → 2 CO2 + 2 H2O + Protoporphyrinogen IX in the cytosol. Coproporphyrinogen oxidase (O2 required) (EC 1.3.3.3), encoded by WP_040224817.1 or WP_040228867.1.
- 1.5 O2 + Protoporphyrinogen IX → 3 H2O + Protoporphyrin in the cytosol. Protoporphyrinogen oxidase (aerobic) (EC 1.3.3.4), encoded by WP_040227221.1 or WP_052455782.1.
- Fe2+ + Protoporphyrin → 2 H+ + Protoheme in the cytosol. Ferrochelatase (EC 4.99.1.1), no gene assigned.
- L-Glutamate 1-semialdehyde ⇌ 5-Amino-4-oxopentanoate in the cytosol. Glutamate-1-semialdehyde aminotransferase (EC 5.4.3.8), encoded by WP_040224913.1 or WP_040228972.1.
- 2 5-Amino-4-oxopentanoate → H+ + 2 H2O + Porphobilinogen in the cytosol. Porphobilinogen synthase (EC 4.2.1.24), encoded by WP_040228973.1.
- H2O + 4 Porphobilinogen → Hydroxymethylbilane + 4 Ammonium in the cytosol. Hydroxymethylbilane synthase (EC 4.3.1.8), encoded by WP_040228975.1.
- Hydroxymethylbilane → H2O + Uroporphyrinogen III in the cytosol. Uroporphyrinogen-III synthase (EC 4.2.1.75), encoded by WP_040228974.1.
- 4 H+ + Uroporphyrinogen III → 4 CO2 + Coproporphyrinogen III in the cytosol. Uroporphyrinogen decarboxylase (uroporphyrinogen III) (EC 4.1.1.37), encoded by WP_040224883.1.
- L-Glutamyl-tRNA(Glu) + H+ + Nicotinamide adenine dinucleotide phosphate - reduced → L-Glutamate 1-semialdehyde + Nicotinamide adenine dinucleotide phosphate + TRNA (Glu) in the cytosol. Glutamyl-tRNA reductase (EC 1.2.1.70), encoded by WP_040228977.1.
- ATP + L-Glutamate + TRNA (Glu) → AMP + L-Glutamyl-tRNA(Glu) + Diphosphate in the cytosol. Glutamyl-tRNA synthetase (EC 6.1.1.24), encoded by WP_040225938.1.
- H2O + Pyridoxamine 5'-phosphate → Phosphate + Pyridoxamine in the cytosol. Hypothetical enyme (EC 3.1.3.74), encoded by WP_040224627.1.
- ATP + Pyridoxamine → ADP + H+ + Pyridoxamine 5'-phosphate in the cytosol. Pyridoxamine kinase (EC 2.7.1.35), no gene assigned.
- ATP + Pyridoxal → ADP + H+ + Pyridoxal 5'-phosphate in the cytosol. Pyridoxal kinase (EC 2.7.1.35), no gene assigned.
- H2O + Pyridoxal 5'-phosphate → Phosphate + Pyridoxal in the cytosol. Pyridoxal 5-phosphate phosphatase (EC 3.1.3.74), encoded by WP_040224627.1 or WP_040227787.1.